A KEGG organism pathway
Organism: Sulfurospirillum diekertiae ACSTCE (Prokaryotes > Bacteria > Campylobacterota > Sulfurospirillum)
Genes are placed on KEGG's reference pathway by orthology. The organism may not use every step.
Only part of this genome's gene assignments is listed here.

## Genes
FA592_01720: AMP-binding protein [K01897; EC 6.2.1.3]
FA592_07930: fatty acid--CoA ligase [K01897; EC 6.2.1.3]
nudC (FA592_02045): NAD+ diphosphatase [K03426; EC 3.6.1.22]
FA592_09475: superoxide dismutase [K04564; EC 1.15.1.1]

The pathway described above: Peroxisome - Sulfurospirillum diekertiae ACSTCE
KEGG pathway sult04146
Class: Cellular Processes > Transport and catabolism
